iEco1344_EDL933 (laurashub/BMI206IndividualProject): Methylglyoxal Metabolism
Organism: an organism or community that the file does not name
8 reactions and 10 genes.

1. Aminoacetone:oxygen oxidoreductase(deaminating)(flavin-containing)
   Aminoacetone + H2O + O2 → Hydrogen peroxide + Methylglyoxal + Ammonium  (cytosol)
   Genes: NONE

2. aldose reductase (methylglyoxal)
   H+ + Methylglyoxal + NADPH → Acetol + NADP+  (cytosol)
   Genes: (Z4365) or (Z0229) or (Z2821) or (Z4354)

3. glyoxalase III
   H2O + Methylglyoxal → H+ + D-Lactate  (cytosol)
   Genes: NONE

4. D-Lactaldehyde:NAD+ 1-oxidoreductase, EC 1.1.1.21
   H+ + Methylglyoxal + NADH → D-Lactaldehyde + NAD+  (cytosol)
   Genes: Z5500

5. lacaldehyde reductase (R-propane-1,2-diol forming), EC 1.1.1.77
   H+ + D-Lactaldehyde + NADH ⇌ (R)-Propane-1,2-diol + NAD+  (cytosol)
   Genes: NONE

6. lactoylglutathione lyase, EC 4.4.1.5
   Reduced glutathione + Methylglyoxal → (R)-S-Lactoylglutathione  (cytosol)
   Genes: (Z2669) or (Z0199)

7. hydroxyacylglutathione hydrolase, EC 3.1.2.6
   H2O + (R)-S-Lactoylglutathione → Reduced glutathione + H+ + D-Lactate  (cytosol)
   Genes: Z0236

8. methylglyoxal synthase, EC 4.2.3.3
   Dihydroxyacetone phosphate → Methylglyoxal + Phosphate  (cytosol)
   Genes: Z1314

Genes: NONE, Z4365, Z0229, Z2821, Z4354, Z0236, Z5500, Z2669, Z0199, Z1314